Sphingolipid metabolism in Gardnerella vaginalis HMP9231
Subsystem of 1009464.3 (emmamglass/PATHGENN), a genome-scale metabolic model of Gardnerella vaginalis HMP9231. It holds 3 reactions and 6 genes.
The model file names no subsystems; reactions are grouped by the subsystem or pathway that their identifiers have in BiGG, VMH, KEGG or MetaCyc, so a group may be only a fragment of its pathway.
Gene identifiers with a prefix, such as lrs:PX52LOC_03356, appear to be sequence matches in KEGG and can belong to other species.

- LacCer + H2O <-> alpha-D-Galactose + Glucocerebroside in the cytosol. R06099 (EC 3.2.1.23), encoded by lrs:PX52LOC_03356 or bbp:BBPR_0482 or gvh:HMPREF9231_1385 or alus:STSP2_02529.
- Sulfatide + H2O <-> Sulfate + H+ + Cerebroside in the cytosol. Sulfatide sulfohydrolase (EC 3.1.6.1, 3.1.6.8), encoded by vir:X953_15095.
- Cerebroside + 5-acetamido-3,5-dideoxy-D-glycero-beta-D-galacto-non-2-ulopyranosonate <-> GM4 + H2O in the cytosol. Acylneuraminyl hydrolase (EC 3.2.1.18), encoded by gvh:HMPREF9231_0063.